One subsystem of iECH74115_1262 (pascalaldo/bigg_models_data), a genome-scale metabolic model of an organism or community that the file does not name: 14 reactions and 14 genes.
The model file names no subsystems; reactions are grouped by the subsystem or pathway that their identifiers have in BiGG, VMH, KEGG or MetaCyc, so a group may be only a fragment of its pathway.

reaction | equation | compartment | EC | gene rule | PMID
D-serine dehydrogenase | NADP+ + D-Serine ⇌ 2-Aminomalonate semialdehyde + H+ + NADPH | cytosol | - | ECH74115_2155 | -
L-serine dehydrogenase | NADP+ + L-Serine ⇌ 2-Aminomalonate semialdehyde + H+ + NADPH | cytosol | 1.1.1.276 | ECH74115_2155 | -
glycerate kinase | ATP + (R)-Glycerate → D-Glycerate 2-phosphate + ADP + H+ | cytosol | 2.7.1.165, 2.7.1.31 | ECH74115_4436 | -
N-methyltryptophan oxidase | N-Methyltryptophan + H2O + O2 → Formaldehyde + Hydrogen peroxide + L-Tryptophan | cytosol | 1.5.3.2 | ECH74115_1438 | -
phosphoglycerate dehydrogenase | 3-Phospho-D-glycerate + NAD+ → 3-Phosphohydroxypyruvate + H+ + NADH | cytosol | 1.1.1.95 | ECH74115_4208 | -
phosphoserine transaminase | 3-Phosphohydroxypyruvate + L-Glutamate → 2-Oxoglutarate + O-Phospho-L-serine | cytosol | 2.6.1.52 | ECH74115_1068 | -
phosphoserine phosphatase (L-serine) | H2O + O-Phospho-L-serine → Phosphate + L-Serine | cytosol | 3.1.3.3 | ECH74115_5902 | -
glycine hydroxymethyltransferase, reversible | L-Serine + 5,6,7,8-Tetrahydrofolate ⇌ Glycine + H2O + 5,10-Methylenetetrahydrofolate | cytosol | 2.1.2.1 | ECH74115_3784 | -
glycine C-acetyltransferase | Acetyl-CoA + Glycine ⇌ L-2-Amino-3-oxobutanoate + CoA | cytosol | 2.3.1.29, 2.3.1.37 | ECH74115_4990 | -
L-serine deaminase | L-Serine → Ammonium + Pyruvate | cytosol | 4.3.1.15, 4.3.1.17, 4.3.1.19 | ECH74115_4425 or ECH74115_2543 or ECH74115_2543 or ECH74115_5139 | -
phospho-L-serine phosphatase (periplasmic) | H2O + O-Phospho-L-serine → Phosphate + L-Serine | periplasm | 3.1.3.3 | ECH74115_5558 | -
sarcosine oxidase | H2O + O2 + Sarcosine → Formaldehyde + Glycine + Hydrogen peroxide | cytosol | 1.5.3.1 | ECH74115_1438 | -
D-serine deaminase | D-Serine → Ammonium + Pyruvate | cytosol | 4.3.1.18 | ECH74115_3597 | -
L-threonine dehydrogenase | NAD+ + L-Threonine → L-2-Amino-3-oxobutanoate + H+ + NADH | cytosol | 1.1.1.103 | ECH74115_4989 | -

Subsystem: Glycine and Serine Metabolism